Pantothenate and CoA biosynthesis - Bacteroides thetaiotaomicron 7330
KEGG pathway btho00770
Organism: Bacteroides thetaiotaomicron 7330 (Prokaryotes > Bacteria > Bacteroidota > Bacteroides)
Genes are placed on KEGG's reference pathway by orthology. The organism may not use every step.
Class: Metabolism > Metabolism of cofactors and vitamins

## Pantothenate biosynthesis, valine/L-aspartate => pantothenate (module M00119, complete in this genome)
1) L-Valine <=> 3-Methyl-2-oxobutanoic acid. L-Valine + 2-Oxoglutarate <=> 3-Methyl-2-oxobutanoic acid + L-Glutamate (R01214, EC 2.6.1.42). Catalysed by branched-chain amino acid aminotransferase: ilvE (Btheta7330_00484).
2) 3-Methyl-2-oxobutanoic acid => 2-Dehydropantoate. 5,10-Methylenetetrahydrofolate + 3-Methyl-2-oxobutanoic acid + H2O <=> Tetrahydrofolate + 2-Dehydropantoate (R01226, EC 2.1.2.11). Catalysed by 3-methyl-2-oxobutanoate hydroxymethyltransferase: panB (Btheta7330_02288).
3) 2-Dehydropantoate <=> (R)-Pantoate. (R)-Pantoate + NADP+ <=> 2-Dehydropantoate + NADPH + H+ (R02472, EC 1.1.1.169). Catalysed by 2-dehydropantoate 2-reductase: Btheta7330_00005.
4) New starting compound: L-Aspartate => beta-Alanine. L-Aspartate <=> beta-Alanine + CO2 (R00489, EC 4.1.1.11). Catalysed by aspartate 1-decarboxylase: panD (Btheta7330_03790).
5) (R)-Pantoate + beta-Alanine => Pantothenate. ATP + (R)-Pantoate + beta-Alanine <=> AMP + Diphosphate + Pantothenate (R02473, EC 6.3.2.1). Catalysed by pantoate--beta-alanine ligase: panC (Btheta7330_03791).

## Coenzyme A biosynthesis, pantothenate => CoA (module M00120, complete in this genome)
1) Pantothenate => D-4'-Phosphopantothenate. ATP + Pantothenate <=> ADP + D-4'-Phosphopantothenate (R03018, EC 2.7.1.33). Catalysed by type III pantothenate kinase: coaX (Btheta7330_03734).
2) D-4'-Phosphopantothenate => (R)-4'-Phosphopantothenoyl-L-cysteine. CTP + D-4'-Phosphopantothenate + L-Cysteine <=> CMP + Diphosphate + (R)-4'-Phosphopantothenoyl-L-cysteine (R04231, EC 6.3.2.5). Catalysed by phosphopantothenoylcysteine decarboxylase / phosphopantothenate---cysteine ligase: coaBC (Btheta7330_01860).
3) (R)-4'-Phosphopantothenoyl-L-cysteine => Pantetheine 4'-phosphate. (R)-4'-Phosphopantothenoyl-L-cysteine <=> Pantetheine 4'-phosphate + CO2 (R03269, EC 4.1.1.36). Catalysed by phosphopantothenoylcysteine decarboxylase / phosphopantothenate---cysteine ligase: coaBC.
4) Pantetheine 4'-phosphate <=> Dephospho-CoA. ATP + Pantetheine 4'-phosphate <=> Diphosphate + Dephospho-CoA (R03035, EC 2.7.7.3). Catalysed by pantetheine-phosphate adenylyltransferase: coaD (Btheta7330_00086).
5) Dephospho-CoA => CoA. ATP + Dephospho-CoA <=> ADP + CoA (R00130, EC 2.7.1.24). Catalysed by dephospho-CoA kinase: coaE (Btheta7330_03384).

## Further reactions
  Pyruvate => (S)-2-Acetolactate. (S)-2-Acetolactate + CO2 <=> 2 Pyruvate (R00226, EC 2.2.1.6). Catalysed by acetolactate synthase I/II/III large subunit: ilvG (Btheta7330_00966); acetolactate synthase I/III small subunit: ilvH (Btheta7330_00967).
  (S)-2-Acetolactate => (R)-2,3-Dihydroxy-3-methylbutanoate. (R)-2,3-Dihydroxy-3-methylbutanoate + NADP+ <=> (S)-2-Acetolactate + NADPH + H+ (R04439, EC 1.1.1.86). Catalysed by ketol-acid reductoisomerase: ilvC (Btheta7330_00969).
  (R)-2,3-Dihydroxy-3-methylbutanoate => 3-Methyl-2-oxobutanoic acid. (R)-2,3-Dihydroxy-3-methylbutanoate <=> 3-Methyl-2-oxobutanoic acid + H2O (R04441, EC 4.2.1.9). Catalysed by dihydroxy-acid dehydratase: ilvD (Btheta7330_00965).
  Pantetheine => Pantetheine 4'-phosphate. ATP + Pantetheine <=> ADP + Pantetheine 4'-phosphate (R02971, EC 2.7.1.33). Catalysed by type III pantothenate kinase: coaX.
  N-((R)-Pantothenoyl)-L-cysteine => (R)-4'-Phosphopantothenoyl-L-cysteine. ATP + N-((R)-Pantothenoyl)-L-cysteine <=> ADP + (R)-4'-Phosphopantothenoyl-L-cysteine (R04391, EC 2.7.1.33). Catalysed by type III pantothenate kinase: coaX.

## Modules complete in this genome
  Valine/isoleucine biosynthesis, pyruvate => valine / 2-oxobutanoate => isoleucine (M00019)
  Pantothenate biosynthesis, valine/L-aspartate => pantothenate (M00119)
  Coenzyme A biosynthesis, pantothenate => CoA (M00120)
